Cardiolipin Biosynthesis CL(16:0/22:5(7Z,10Z,13Z,16Z,19Z)/14:0/18:1(9Z)) (SMP0207979)

Organism: Homo sapiens
Category: Metabolite Pathway / Metabolic

Description:
Cardiolipin (CL) is an important component of the inner mitochondrial membrane where it constitutes about 20% of the total lipid composition. It is essential for the optimal function of numerous enzymes that are involved in mitochondrial energy metabolism (Wikipedia). Cardiolipin biosynthesis occurs mainly in the mitochondria, but there also exists an alternative synthesis route for CDP-diacylglycerol that takes place in the endoplasmic reticulum. This second route may supplement this pathway. All membrane-localized enzymes are coloured dark green in the image. First, dihydroxyacetone phosphate (or glycerone phosphate) from glycolysis is used by the cytosolic enzyme glycerol-3-phosphate dehydrogenase [NAD(+)] to synthesize sn-glycerol 3-phosphate. Second, the mitochondrial outer membrane enzyme glycerol-3-phosphate acyltransferase esterifies an acyl-group to the sn-1 position of sn-glycerol 3-phosphate to form 1-acyl-sn-glycerol 3-phosphate (lysophosphatidic acid or LPA). Third, the enzyme 1-acyl-sn-glycerol-3-phosphate acyltransferase converts LPA into phosphatidic acid (PA or 1,2-diacyl-sn-glycerol 3-phosphate) by esterifying an acyl-group to the sn-2 position of the glycerol backbone. PA is then transferred to the inner mitochondrial membrane to continue cardiolipin synthesis. Fourth, magnesium-dependent phosphatidate cytidylyltransferase catalyzes the conversion of PA into CDP-diacylglycerol. Fifth, CDP-diacylglycerol--glycerol-3-phosphate 3-phosphatidyltransferase synthesizes phosphatidylglycerophosphate (PGP). Sixth, phosphatidylglycerophosphatase and protein-tyrosine phosphatase dephosphorylates PGP to form phosphatidylglycerol (PG). Last, cardiolipin synthase catalyzes the synthesis of cardiolipin by transferring a phosphatidyl group from a second CDP-diacylglycerol to PG. It requires a divalent metal cation cofactor.

Reactions among these elements:
1. Dihydroxyacetone phosphate + NADH => Glycerol 3-phosphate + NAD; catalysed by Glycerol-3-phosphate dehydrogenase [NAD(+)], cytoplasmic (GPD1)
2. LysoPA(16:0/0:0) + Clupanodonoyl-CoA => PA(16:0/22:5(7Z,10Z,13Z,16Z,19Z)) + Coenzyme A; catalysed by 1-Acyl-sn-glycerol-3-phosphate acyltransferase epsilon (AGPAT5)
3. Cytidine triphosphate + PA(16:0/22:5(7Z,10Z,13Z,16Z,19Z)) => Pyrophosphate + CDP-DG(16:0/22:5(7Z,10Z,13Z,16Z,19Z)); catalysed by Phosphatidate cytidylyltransferase 2 (CDS2)
4. CDP-DG(16:0/22:5(7Z,10Z,13Z,16Z,19Z)) + Glycerol 3-phosphate => PGP(16:0/22:5(7Z,10Z,13Z,16Z,19Z)) + Cytidine monophosphate; catalysed by CDP-diacylglycerol--glycerol-3-phosphate 3-phosphatidyltransferase, mitochondrial (PGS1)

Proteins:
Glycerol-3-phosphate dehydrogenase [NAD(+)], cytoplasmic (GPD1, P21695); 1-Acyl-sn-glycerol-3-phosphate acyltransferase epsilon (AGPAT5, Q9NUQ2); Phosphatidate cytidylyltransferase 2 (CDS2, O95674); CDP-diacylglycerol--glycerol-3-phosphate 3-phosphatidyltransferase, mitochondrial (PGS1, Q32NB8); Phosphatidylglycerophosphatase and protein-tyrosine phosphatase 1 (PTPMT1, Q8WUK0); Cardiolipin synthase (CRLS1, Q9UJA2); Glycerol-3-phosphate acyltransferase

Genes in the diagram:
GPAM

Metabolites:
CDP-DG(14:0/18:1(9Z)); CDP-DG(16:0/22:5(7Z,10Z,13Z,16Z,19Z)); Clupanodonoyl-CoA; Coenzyme A; Cytidine monophosphate; Cytidine triphosphate; Dihydroxyacetone phosphate; Glycerol 3-phosphate; Hydrogen Ion; LysoPA(16:0/0:0); NAD; NADH; PA(16:0/22:5(7Z,10Z,13Z,16Z,19Z)); PG(16:0/16:0); PGP(16:0/22:5(7Z,10Z,13Z,16Z,19Z)); Phosphate; Pyrophosphate; Water

References:
PMID 16678169, PMID 21173190, PMID 22409430, PMID 16460752, PMID 24549054, PMID 7772607, PMID 14702039, PMID 17974005